One subsystem of all_models_refined (auz107/DS_Lab), a genome-scale metabolic model of Chlamydomonas reinhardtii: 18 reactions and 16 genes.

1. O3-Acetyl-L-serine acetate-lyase (adding hydrogen sulfide), chloroplast, EC 2.5.1.47
   O-Acetyl-L-serine + Selenide <=> Acetate + 2 H+ + Selenocysteine  (chloroplast)
   Genes: CRv4_Au5.s16.g6764.t1 or CRv4_Au5.s16.g6764.t2 or CRv4_Au5.s3.g10608.t1

2. O-Acetylhomoserine succinate-lyase (adding cysteine), chloroplast, EC 2.5.1.48
   O-Acetyl-L-homoserine + Selenocysteine => Acetate + Selenocystathionine  (chloroplast)
   Genes: CRv4_Au5.s60.g12367.t1

3. Selenocystathionine L-homocysteine-lyase (deaminating), chloroplast, EC 4.4.1.8
   H2O + Selenocystathionine => H+ + Ammonium + Pyruvate + Selenohomocysteine  (chloroplast)
   Genes: CRv4_Au5.s16.g6444.t1

4. O-Phosphorylhomoserine succinate-lyase (adding cysteine), chloroplast, EC 2.5.1
   H+ + O-Phospho-L-homoserine + Selenocysteine => Phosphate + Selenocystathionine  (chloroplast)
   Genes: CRv4_Au5.s60.g12367.t1

5. O-Succinyl-L-homoserine succinate-lyase (adding cysteine), chloroplast, EC 2.5.1.48
   Selenocysteine + O-Succinyl-L-homoserine => Selenocystathionine + Succinate  (chloroplast)
   Genes: CRv4_Au5.s60.g12367.t1

6. Se-Adenosylselenohomocysteine hydrolase, EC 3.3.1.1
   H2O + Se-Adenosylselenohomocysteine <=> Adenosine + H+ + Selenohomocysteine  (cytosol)
   Genes: CRv4_Au5.s3.g11226.t1

7. Selenite:ferredoxin oxidoreductase, cytosol, EC 1.8.7.1
   6 Reduced ferredoxin + Selenite => 6 Oxidized ferredoxin + 6 H+ + 3 H2O + Selenide  (cytosol)
   Genes: (CRv4_Au5.s8.g14777.t1 and CRv4_Au5.s1.g1092.t1) or (CRv4_Au5.s8.g14777.t1 and CRv4_Au5.s12.g2838.t1) or (CRv4_Au5.s8.g14777.t1 and CRv4_Au5.s6.g13230.t1)

8. O3-Acetyl-L-serine acetate-lyase (adding hydrogen sulfide), cytosol, EC 2.5.1.47
   O-Acetyl-L-serine + Selenide <=> Acetate + 2 H+ + Selenocysteine  (cytosol)
   Genes: CRv4_Au5.s16.g6345.t1 or CRv4_Au5.s16.g6764.t1 or CRv4_Au5.s16.g6764.t2 or CRv4_Au5.s3.g10608.t1 or CRv4_Au5.s8.g14815.t1

9. O-Acetylhomoserine succinate-lyase (adding cysteine), cytosol, EC 2.5.1.48
   O-Acetyl-L-homoserine + Selenocysteine => Acetate + Selenocystathionine  (cytosol)
   Genes: CRv4_Au5.s60.g12367.t1

10. Selenocystathionine L-homocysteine-lyase (deaminating), cytosol, EC 4.4.1.8
   H2O + Selenocystathionine => H+ + Ammonium + Pyruvate + Selenohomocysteine  (cytosol)
   Genes: CRv4_Au5.s16.g6444.t1

11. O-Phosphorylhomoserine succinate-lyase (adding cysteine), cytosol, EC 2.5.1
   H+ + O-Phospho-L-homoserine + Selenocysteine => Phosphate + Selenocystathionine  (cytosol)
   Genes: CRv4_Au5.s60.g12367.t1

12. Selenocysteine reductase
   H+ + Pyridoxine phosphate + Selenocysteine => L-Alanine + Pyridoxal phosphate + Selenide  (cytosol)
   Genes: CRv4_Au5.s12.g3579.t1

13. O-Succinyl-L-homoserine succinate-lyase (adding cysteine), cytosol, EC 2.5.1.48
   Selenocysteine + O-Succinyl-L-homoserine => Selenocystathionine + Succinate  (cytosol)
   Genes: CRv4_Au5.s60.g12367.t1

14. Selenite:ferredoxin oxidoreductase, mitochondria, EC 1.8.7.1
   6 Reduced ferredoxin + Selenite => 6 Oxidized ferredoxin + 6 H+ + 3 H2O + Selenide  (mitochondrion)
   Genes: CRv4_Au5.s8.g14777.t1 and CRv4_Au5.s12.g4262.t1

15. O3-Acetyl-L-serine acetate-lyase (adding hydrogen sulfide), mitochondria, EC 2.5.1.47
   O-Acetyl-L-serine + Selenide <=> Acetate + 2 H+ + Selenocysteine  (mitochondrion)
   Genes: CRv4_Au5.s16.g6764.t1 or CRv4_Au5.s16.g6764.t2 or CRv4_Au5.s3.g10608.t1 or CRv4_Au5.s8.g14815.t1

16. selenide, water dikinase, EC 2.7.9.3
   ATP + H2O + Selenide => AMP + 2 H+ + Phosphate + Selenophosphate  (mitochondrion)

17. Selenocysteine synthase, EC 2.9.1.1
   Selenophosphate + L-Seryl-tRNA(Sec) => Phosphate + L-Selenocysteinyl-tRNA(Sec)  (mitochondrion)

18. selenocysteine---tRNA ligase, EC 6.1.1.11
   ATP + L-Serine + tRNA(Sec) => AMP + Diphosphate + L-Seryl-tRNA(Sec)  (mitochondrion)
   Genes: CRv4_Au5.s2.g8460.t1 or CRv4_Au5.s3.g10935.t1

Genes: CRv4_Au5.s60.g12367.t1, CRv4_Au5.s16.g6345.t1, CRv4_Au5.s16.g6764.t1, CRv4_Au5.s16.g6764.t2, CRv4_Au5.s3.g10608.t1, CRv4_Au5.s8.g14815.t1, CRv4_Au5.s3.g11226.t1, CRv4_Au5.s12.g3579.t1, CRv4_Au5.s16.g6444.t1, CRv4_Au5.s8.g14777.t1, CRv4_Au5.s1.g1092.t1, CRv4_Au5.s12.g2838.t1, CRv4_Au5.s6.g13230.t1, CRv4_Au5.s12.g4262.t1, CRv4_Au5.s2.g8460.t1, CRv4_Au5.s3.g10935.t1

Subsystem: Selenoamino acid metabolism